Glycine and Serine Metabolism in an organism or community that the file does not name
Subsystem of iCTH725 (maranasgroup/iCTH669), a genome-scale metabolic model of an organism or community that the file does not name. It holds 4 reactions and 5 genes.
The model file names no subsystems; reactions are grouped by the subsystem or pathway that their identifiers have in BiGG, VMH, KEGG or MetaCyc, so a group may be only a fragment of its pathway.

reaction | equation | compartment | EC | gene rule | PMID
Glycine C-acetyltransferase | Acetyl CoA c + Glycine_c <=> L 2 Amino acetoacetate c + CoA_c | cytosol | 2.3.1.29 | CLO1313_RS11210_CDS_1 [CLO1313_RS11210] | -
Glycine hydroxymethyltransferase, reversible | Glycine_c + H2O_c + 5 10 Methylenetetrahydrofolate c <=> L Serine c + Tetrahydrofolate_c | cytosol | 2.1.2.1 | CLO1313_RS05865_CDS_1 [CLO1313_RS05865] | -
Glycerate kinase | ATP_c + Glycerate_c => 2 Phospho D glycerate c + ADP_c + H plus c | cytosol | 2.7.1.31, 2.7.1.- | CLO1313_RS11965_CDS_1 [CLO1313_RS11965] | -
Homoserine dehydrogenase  NADH   irreversible | L Aspartate4 semialdehyde c + H plus c + NADH_c => L Homoserine c + NAD_c | cytosol | 1.1.1.3 | CLO1313_RS09815_CDS_1 [CLO1313_RS09815] or CLO1313_RS04475_CDS_1 [CLO1313_RS04475] | -